AGORA2 Helicobacter pylori NQ4216: Nucleotide interconversion
Organism: Helicobacter pylori NQ4216
52 reactions and 29 genes.
Reactions are grouped by the subsystem they have in other AGORA2 strains.

1. 2,3-Cyclic UMP 3-nucleotidohydrolase, EC 3.1.4.16
   2,3-cyclic UMP(1-) + Water -> 3-UMP(2-) + proton  (cytoplasm)
   Genes: AYS48_RS01445 or WP_000737640.1

2. 2,3-Cyclic CMP 3-nucleotidohydrolase, EC 3.1.4.16
   2,3-Cyclic CMP + Water -> 3-cmp + proton  (cytoplasm)
   Genes: AYS48_RS01445 or WP_000737640.1

3. 2,3-Cyclic AMP 3-nucleotidohydrolase, EC 3.1.4.16
   2,3-Cyclic AMP + Water -> 3-AMP(2-) + proton  (cytoplasm)
   Genes: WP_000737640.1 or AYS48_RS01445

4. 2,3-Cyclic GMP 3-nucleotidohydrolase, EC 3.1.4.16
   2,3-Cyclic GMP + Water -> 3-GMP + proton  (cytoplasm)
   Genes: AYS48_RS01445 or WP_000737640.1

5. Adenylate Kinase, EC 2.7.4.3
   AMP + ATP <-> 2 ADP  (cytoplasm)
   Genes: 992023.3.946_17.peg

6. adenylate kinase (Inorganic triphosphate), EC 2.7.4.3
   AMP + triphosphate(5-) <-> ADP + Diphosphate  (cytoplasm)
   Genes: AYS48_RS04580 or WP_000811293.1

7. Adentylate Kinase (GTP), EC 2.7.4.10, 2.7.4.4
   AMP + GTP <-> ADP + GDP  (cytoplasm)
   Genes: 992023.3.946_17.peg

8. Adenosine Kinase, EC 2.7.1.20, 2.7.1.74
   Adenosine + ATP -> ADP + AMP + proton  (cytoplasm)
   Genes: AYS48_RS05635 or WP_000601276.1

9. 3, 5-Bisphosphate Nucleotidase, EC 3.1.3.7, 3.1.3.97
   Water + adenosine 3,5-bismonophosphate(4-) -> AMP + hydrogenphosphate  (cytoplasm)

10. Cytidylate Kinase (CMP), EC 2.7.4.14, 2.7.4.25
   ATP + CMP <-> ADP + CDP  (cytoplasm)

11. adenylate kinase (CTP)
   AMP + CTP <-> ADP + CDP  (cytoplasm)
   Genes: 992023.3.946_17.peg

12. Nucleoside-Diphosphate Kinase (ATP:CDP), EC 2.7.4.6
   ATP + CDP <-> ADP + CTP  (cytoplasm)
   Genes: AYS48_RS01910 or WP_000813724.1

13. dCTP deaminase, EC 3.5.4.13
   CTP + Water + proton -> Ammonium + UTP  (cytoplasm)
   Genes: AYS48_RS03315 or WP_000523105.1

14. CTP Synthase (NH3), EC 6.3.4.2
   ATP + Ammonium + UTP -> ADP + CTP + 2 proton + hydrogenphosphate  (cytoplasm)
   Genes: AYS48_RS02635

15. Nucleoside-Diphosphate Kinase (ATP:UDP), EC 2.7.4.6
   ATP + UDP <-> ADP + UTP  (cytoplasm)
   Genes: 992023.3.395_16.peg

16. Uridine triphosphate:AMP phosphotransferase, EC 2.7.4.10
   AMP + UTP <-> ADP + UDP  (cytoplasm)
   Genes: 992023.3.946_17.peg

17. Ribonucleoside-Diphosphate Reductase (CDP), EC 1.17.4.1
   CDP + Reduced thioredoxin -> dCDP + Water + Oxidized thioredoxin  (cytoplasm)
   Genes: AYS48_RS03275 or AYS48_RS04885

18. adenylate kinase (dCTP)
   AMP + dCTP <-> ADP + dCDP  (cytoplasm)
   Genes: 992023.3.946_17.peg

19. Nucleoside-Diphosphate Kinase (ATP:dCDP), EC 2.7.4.6
   ATP + dCDP <-> ADP + dCTP  (cytoplasm)
   Genes: AYS48_RS01910 or WP_000813724.1

20. dCTP deaminase, EC 3.5.4.13
   dCTP + Water + proton -> dUTP + Ammonium  (cytoplasm)
   Genes: WP_000523105.1 or AYS48_RS03315

21. adenylate kinase (dUTP)
   AMP + dUTP <-> ADP + dUDP  (cytoplasm)
   Genes: 992023.3.946_17.peg

22. Nucleoside-Diphosphate Kinase (ATP:dUDP), EC 2.7.4.6
   ATP + dUDP <-> ADP + dUTP  (cytoplasm)
   Genes: AYS48_RS01910 or WP_000813724.1

23. ATP:dUMP Phosphotransferase, EC 3.2.1.18
   ATP + dUMP <-> ADP + dUDP  (cytoplasm)
   Genes: gmk or AYS48_RS02530 or WP_000289726.1

24. Deoxyguanylate Kinase (dGMP:ATP), EC 2.7.4.12, 2.7.4.13, 2.7.4.8
   ATP + dGMP <-> ADP + dGDP  (cytoplasm)
   Genes: AYS48_RS02530 or gmk or AYS48_RS02530 or gmk

25. adenylate kinase (dGTP)
   AMP + dGTP <-> ADP + dGDP  (cytoplasm)
   Genes: 992023.3.946_17.peg

26. Nucleoside-Diphosphate Kinase (ATP:dGDP), EC 2.7.4.6
   ATP + dGDP <-> ADP + dGTP  (cytoplasm)
   Genes: AYS48_RS01910 or WP_000813724.1

27. Deoxyuridine Phosphorylase, EC 2.4.2.1, 2.4.2.2, 2.4.2.3, 2.4.2.4
   Deoxyuridine + hydrogenphosphate <-> 2-Deoxy-D-ribose 1-phosphate + uracil  (cytoplasm)
   Genes: AYS48_RS06745 or WP_000187709.1 or WP_000725474.1 or WP_000923020.1

28. Nucleoside-Diphosphate Kinase (ATP:GDP), EC 2.7.4.6
   ATP + GDP <-> ADP + GTP  (cytoplasm)
   Genes: AYS48_RS01910 or WP_000813724.1

29. Nucleoside-Diphosphate Kinase (ATP:DIDP), EC 2.7.4.6
   ATP + dIDP <-> ADP + dITP(4-)  (cytoplasm)
   Genes: WP_000813724.1

30. Nucleoside-Diphosphate Kinase (ATP:IDP), EC 2.7.4.6
   ATP + IDP(3-) <-> ADP + ITP(3-)  (cytoplasm)
   Genes: AYS48_RS01910 or WP_000813724.1

31. ATP:nucleoside-phosphate phosphotransferase
   ATP + Nucleoside phosphate <-> ADP + Nucleoside diphosphate  (cytoplasm)
   Genes: gmk or AYS48_RS02530

32. guanosine-3,5-bis(diphosphate) 3-diphosphatase, EC 3.1.7.2
   Water + Guanosine 3,5-bis(diphosphate) -> GDP + Diphosphate  (cytoplasm)
   Genes: AYS48_RS05355

33. Purine-Nucleoside Phosphorylase (Adenosine), EC 2.4.2.1
   Adenosine + hydrogenphosphate <-> Adenine + alpha-D-Ribose 1-phosphate  (cytoplasm)
   Genes: AYS48_RS06745 or WP_000923020.1 or WP_000725474.1 or WP_000187709.1

34. Purine-Nucleoside Phosphorylase (Xanthosine), EC 2.4.2.-, 2.4.2.1
   hydrogenphosphate + xanthosine <-> alpha-D-Ribose 1-phosphate + Xanthine  (cytoplasm)
   Genes: AYS48_RS06745 or WP_000187709.1 or WP_000923020.1 or WP_000725474.1

35. Ribonucleoside-Diphosphate Reductase (ADP), EC 1.17.4.1
   ADP + Reduced thioredoxin -> dADP + Water + Oxidized thioredoxin  (cytoplasm)
   Genes: AYS48_RS03275 or AYS48_RS04885

36. adenylate kinase (dATP)
   AMP + dATP <-> ADP + dADP  (cytoplasm)
   Genes: 992023.3.946_17.peg

37. guanylate kinase (GMPdATP), EC 2.7.4.8
   dATP + GMP <-> dADP + GDP  (cytoplasm)
   Genes: AYS48_RS02530 or gmk

38. Nucleoside-Diphosphate Kinase (ATP:dADP), EC 2.7.4.6
   ATP + dADP <-> ADP + dATP  (cytoplasm)
   Genes: AYS48_RS01910 or WP_000813724.1

39. ATP:AMP Phosphotransferase Ec:2.7.4.11
   ATP + dAMP(2-) <-> ADP + dADP  (cytoplasm)
   Genes: WP_000811293.1 or AYS48_RS04580

40. Ribonucleoside-Diphosphate Reductase (GDP), EC 1.17.4.1
   GDP + Reduced thioredoxin -> dGDP + Water + Oxidized thioredoxin  (cytoplasm)
   Genes: AYS48_RS03275 or AYS48_RS04885

41. Ribonucleoside-Diphosphate Reductase (UDP), EC 1.17.4.1
   Reduced thioredoxin + UDP -> dUDP + Water + Oxidized thioredoxin  (cytoplasm)
   Genes: AYS48_RS03275 or AYS48_RS04885

42. Sulfate Adenylyltransferase, EC 2.7.7.4
   ATP + proton + sulfate -> 5-adenylyl sulfate(2-) + Diphosphate  (cytoplasm)
   Genes: 992023.3.1149_11.peg

43. Thymidylate Synthase, EC 2.1.1.45
   dUMP + 5,10-Methylenetetrahydrofolate -> 7,8-Dihydrofolate + dTMP  (cytoplasm)

44. DTMP Kinase, EC 2.7.4.12, 2.7.4.13, 2.7.4.9
   ATP + dTMP -> ADP + dTDP  (cytoplasm)
   Genes: AYS48_RS00220 or WP_000289726.1

45. adenylate kinase (dTTP)
   AMP + dTTP <-> ADP + dTDP  (cytoplasm)
   Genes: 992023.3.946_17.peg

46. Nucleoside-Diphosphate Kinase (ATP:dTDP), EC 2.7.4.6
   ATP + dTDP <-> ADP + dTTP  (cytoplasm)
   Genes: AYS48_RS01910 or WP_000813724.1

47. UMP Kinase, EC 2.7.4.14, 2.7.4.22, 2.7.4.4
   ATP + UMP <-> ADP + UDP  (cytoplasm)
   Genes: WP_000811293.1 or AYS48_RS04580 or AYS48_RS02530 or gmk

48. Adenylosuccinate Synthase, EC 6.3.4.4
   L-aspartate + GTP + IMP -> N6-(1,2-Dicarboxyethyl)-AMP + GDP + 2 proton + hydrogenphosphate  (cytoplasm)
   Genes: 992023.3.457.peg

49. Guanylate Kinase (GMP:ATP), EC 2.7.4.8
   ATP + GMP <-> ADP + GDP  (cytoplasm)
   Genes: AYS48_RS02530 or gmk or gmk or AYS48_RS02530

50. GMP Reductase, EC 1.7.1.7
   GMP + 2 proton + Nicotinamide adenine dinucleotide phosphate - reduced -> IMP + Nicotinamide adenine dinucleotide phosphate + Ammonium  (cytoplasm)
   Genes: 992023.3.1188.peg

51. IMP Dehydrogenase, EC 1.1.1.205
   Water + IMP + Nicotinamide adenine dinucleotide -> proton + Nicotinamide adenine dinucleotide - reduced + Xanthosine 5-phosphate  (cytoplasm)
   Genes: 992023.3.725_19.peg

52. GMP Synthase, EC 6.3.5.2
   ATP + L-glutamine + Water + Xanthosine 5-phosphate -> AMP + L-glutamate + GMP + 2 proton + Diphosphate  (cytoplasm)
   Genes: 992023.3.1165_17.peg